Model Exported from COBRA Toolbox (hongzhonglu/yeast_GEM_multi_omics_analysis): Transport [c, er]
Organism: Saccharomyces cerevisiae S288C
29 reactions and 5 genes.

1. 1D-myo-inositol 1-phosphate transport
   1D-myo-inositol 1-phosphate (s_0127) <-> 1D-myo-inositol 1-phosphate (s_0126)  (cytoplasm)

2. ADP transport
   ADP (s_0394) <-> ADP (s_0395)  (cytoplasm)

3. ATP transport
   ATP (s_0434) <-> ATP (s_0435)  (cytoplasm)

4. CO2 transport
   CO2 (s_0456) <-> CO2 (s_0457)  (cytoplasm)

5. coenzyme A transport
   CoA (s_0529) <-> CoA (s_0530)  (cytoplasm)

6. dolichol phosphate transport
   dolichyl phosphate (s_0645) <-> dolichyl phosphate (s_0646)  (cytoplasm)

7. ergosta-5,6,22,24,(28)-tetraen-3beta-ol transport
   ergosta-5,7,22,24(28)-tetraen-3beta-ol (s_0662) <-> ergosta-5,7,22,24(28)-tetraen-3beta-ol (s_0663)  (cytoplasm)

8. ergosterol transport
   ergosterol (s_0667) <-> ergosterol (s_0666)  (cytoplasm)

9. H+ diffusion
   H+ (s_0794) <-> H+ (s_0795)  (cytoplasm)

10. hexacosanoyl-CoA transport
   hexacosanoyl-CoA (s_0816) <-> hexacosanoyl-CoA (s_0817)  (cytoplasm)

11. mannan transport
   mannan (s_1107) <-> mannan (s_1108)  (cytoplasm)

12. NADP(+) transport
   NADP(+) (s_1207) <-> NADP(+) (s_1208)  (cytoplasm)

13. NADPH transport
   NADPH (s_1212) <-> NADPH (s_1213)  (cytoplasm)

14. O2 transport
   oxygen (s_1275) <-> oxygen (s_1276)  (cytoplasm)

15. palmitoyl-CoA transport
   palmitoyl-CoA (s_1302) <-> palmitoyl-CoA (s_1303)  (cytoplasm)

16. squalene transport
   squalene (s_1447) <-> squalene (s_1448)  (cytoplasm)

17. squalene-2,3-epoxide transport
   (S)-2,3-epoxysqualene (s_0038) <-> (S)-2,3-epoxysqualene (s_0037)  (cytoplasm)

18. tetracosanoyl-CoA transport
   tetracosanoyl-CoA (s_1479) <-> tetracosanoyl-CoA (s_1480)  (cytoplasm)

19. water diffusion
   H2O (s_0803) <-> H2O (s_0804)  (cytoplasm)
   Genes: AQY2 [YLL052C] or AQY1 [YPR192W]

20. long-chain base transport
   long-chain base backbone (s_3726) -> long-chain base backbone (s_3727)  (cytoplasm)
   Note: pseudo-reaction part of the SLIMEr formalism (PR #112); units in mg/gDWh

21. long-chain base phosphate transport
   long-chain base phosphate backbone (s_3728) -> long-chain base phosphate backbone (s_3729)  (cytoplasm)
   Note: pseudo-reaction part of the SLIMEr formalism (PR #112); units in mg/gDWh

22. Manganese-transporting ATPase 1 (EC 3.6.3.-)
   ATP + H2O + Mn(2+) <-> ADP + H+ + phosphate + Mn(2+)  (cytoplasm)
   Genes: SPF1 [YEL031W]
   Note: added after new annotation (PR #142)

23. Zinc transporter YKE4
   Zn(2+) (s_3822) <-> Zn(2+) (s_3823)  (cytoplasm)
   Genes: YKE4 [YIL023C]
   Note: added after new annotation (PR #142)

24. Putative sulfate transporter YPR003C
   sulphate (s_1467) <-> sulphate (s_4016)  (cytoplasm)
   Genes: YPR003C
   Note: added after new annotation (PR #142)

25. acetate transport
   acetate (s_0362) <-> acetate (s_0363)  (cytoplasm)

26. O-phosphoethanolamine transport
   H+ (s_0794) + O-phosphoethanolamine (s_1239) <-> H+ (s_0795) + O-phosphoethanolamine (s_1240)  (cytoplasm)

27. UMP transport
   UMP (s_1545) <-> UMP (s_3781)  (cytoplasm)

28. glutathione transport
   glutathione (s_0750) <-> glutathione (s_3831)  (cytoplasm)

29. UDP-D-glucose transport
   UDP-D-glucose (s_1543) <-> UDP-D-glucose (s_4015)  (cytoplasm)